One subsystem of Achromobacter xylosoxidans GCA_001299095.1 (cristalzucsd/Achromobacter_xylosoxidans), a genome-scale metabolic model of Achromobacter xylosoxidans: 35 reactions and 32 genes.
The model file names no subsystems; reactions are grouped by the subsystem or pathway that their identifiers have in BiGG, VMH, KEGG or MetaCyc, so a group may be only a fragment of its pathway.

- N2-Acetyl-L-ornithine + H2O => Acetate + Ornithine in the cytoplasm. Acetylornithine deacetylase (EC 3.5.1.16, 3.5.1.14), encoded by G_CUJ05684__46__1 [CUJ05684.1] or G_CUJ40662__46__1 [CUJ40662.1]. Rhea 15941, 15942; KEGG R00669; MetaNetX MNXR95377.
- Carbamoyl phosphate + Ornithine <=> L-Citrulline + H+ + Phosphate in the cytoplasm. Ornithine carbamoyltransferase (EC 2.1.3.3), encoded by G_CUI49769__46__1 [CUI49769.1]. Rhea 19514, 19516; KEGG R01398; MetaNetX MNXR102137.
- L-Citrulline + L-Aspartate + ATP => H+ + N(omega)-(L-Arginino)succinate + Diphosphate + AMP in the cytoplasm. Argininosuccinate synthase (EC 6.3.4.5), encoded by G_CUI49890__46__1 [CUI49890.1]. Rhea 10933, 10935; KEGG R01954; MetaNetX MNXR138060.
- N(omega)-(L-Arginino)succinate <=> L-Arginine + Fumarate in the cytoplasm. Argininosuccinate lyase (EC 4.3.2.1), encoded by G_CUJ08567__46__1 [CUJ08567.1] or G_CUJ15559__46__1 [CUJ15559.1]. Rhea 24021, 24020; KEGG R01086; MetaNetX MNXR138059.
- H+ + L-Arginine => Agmatine + CO2 in the cytoplasm. Arginine decarboxylase (EC 4.1.1.19), encoded by G_CUI66305__46__1 [CUI66305.1]. Rhea 17641, 17642; KEGG R00566; MetaNetX MNXR95940.
- H2O + Agmatine => Urea + Putrescine in the cytoplasm. Agmatinase (EC 3.5.3.11), encoded by G_CUJ03137__46__1 [CUJ03137.1]. Rhea 13929, 13931; KEGG R01157; MetaNetX MNXR95554.
- 2-Oxoglutarate + Putrescine => 4-Aminobutanal + L-Glutamate in the cytoplasm. Putrescine Transaminase (EC 2.6.1.29, 2.6.1.82), encoded by G_CUI49750__46__1 [CUI49750.1]. Rhea 23817, 23819; KEGG R01155; MetaNetX MNXR103337.
- 4-Aminobutanal + NAD+ + H2O => 2 H+ + 4-Aminobutanoate + NADH in the cytoplasm. Aminobutyraldehyde dehydrogenase (EC 1.2.1.19, 1.2.1.3, 1.2.1.-), encoded by G_CUJ35674__46__1 [CUJ35674.1]. Rhea 19108, 19105; KEGG R02549; MetaNetX MNXR95191.
- 2-Oxoglutarate + 4-Aminobutanoate => L-Glutamate + Succinic semialdehyde in the cytoplasm. 4-aminobutyrate transaminase (EC 2.6.1.19), encoded by G_CUJ23629__46__1 [CUJ23629.1]. Rhea 23353, 23352; KEGG R01648; MetaNetX MNXR95186.
- 2-Oxoglutarate + N2-Acetyl-L-ornithine <=> N-Acetyl-L-glutamate 5-semialdehyde + L-Glutamate in the cytoplasm. Acetylornithine transaminase (EC 2.6.1.11), encoded by G_CUJ06303__46__1 [CUJ06303.1] or G_CUI49750__46__1 [CUI49750.1]. Rhea 18051, 18050; KEGG R02283; MetaNetX MNXR95388.
- N-Acetyl-L-glutamate 5-semialdehyde + Phosphate + NADP+ <=> H+ + NADPH + N-Acetyl-L-glutamyl 5-phosphate in the cytoplasm. N-acetyl-g-glutamyl-phosphate reductase (EC 1.2.1.38), encoded by G_CUI27052__46__1 [CUI27052.1] or G_CUI58200__46__1 [CUI58200.1] or G_CUI58200__46__1 [CUI58200.1]. Rhea 21590, 21591; KEGG R03443; MetaNetX MNXR95530.
- Acetyl-CoA + L-Glutamate => H+ + N-Acetyl-L-glutamate + CoA in the cytoplasm. N-acetylglutamate synthase (EC 2.3.1.1), encoded by G_CUI49272__46__1 [CUI49272.1] or G_CUI49272__46__1 [CUI49272.1]. Rhea 24295, 24292; KEGG R00259; MetaNetX MNXR95259.
- ATP + N-Acetyl-L-glutamate => ADP + N-Acetyl-L-glutamyl 5-phosphate in the cytoplasm. Acetylglutamate kinase (EC 2.7.2.8), encoded by G_CUI82540__46__1 [CUI82540.1]. Rhea 14632, 14631; KEGG R02649; MetaNetX MNXR95256.
- ATP + L-Glutamate => ADP + L-Glutamate 5-phosphate in the cytoplasm. Glutamate 5-kinase (EC 2.7.2.11), encoded by G_CUI83894__46__1 [CUI83894.1]. Rhea 14878, 14880; KEGG R00239; MetaNetX MNXR100277.
- H+ + NADPH + L-Glutamate 5-phosphate => Phosphate + NADP+ + L-Glutamate 5-semialdehyde in the cytoplasm. Glutamate-5-semialdehyde dehydrogenase (EC 1.2.1.41), encoded by G_CUJ34858__46__1 [CUJ34858.1]. Rhea 19541, 19543; KEGG R03313; MetaNetX MNXR99896.
- L-Glutamate 5-semialdehyde => H+ + 1-Pyrroline-5-carboxylate + H2O in the cytoplasm. L-glutamate 5-semialdehyde dehydratase (spontaneous), spontaneous (no gene). Rhea 28237, 28234; KEGG R03314; MetaNetX MNXR99897.
- NAD+ + 1-Pyrroline-5-carboxylate + 2 H2O => H+ + L-Glutamate + NADH in the cytoplasm. 1-pyrroline-5-carboxylate dehydrogenase (EC 1.5.1.12, 1.2.1.88), encoded by G_CUI90303__46__1 [CUI90303.1]. Rhea 16417, 16418; KEGG R00707; MetaNetX MNXR102301.
- 2 H+ + 1-Pyrroline-5-carboxylate + NADPH => NADP+ + L-Proline in the cytoplasm. Pyrroline-5-carboxylate reductase (EC 1.5.1.2), encoded by G_CUJ00165__46__1 [CUJ00165.1] or G_CUJ12602__46__1 [CUJ12602.1]. Rhea 14111, 14112; KEGG R01251; MetaNetX MNXR102302.
- Ubiquinone-8 + L-Proline => H+ + Ubiquinol-8 + 1-Pyrroline-5-carboxylate in the cytoplasm. Proline dehydrogenase (q8), encoded by G_CUI90303__46__1 [CUI90303.1].
- NAD+ + H2O + Succinic semialdehyde => 2 H+ + Succinate + NADH in the cytoplasm. Succinate-semialdehyde dehydrogenase (NAD) (EC 1.2.1.16, 1.2.1.24), encoded by G_CUJ23618__46__1 [CUJ23618.1]. Rhea 13218, 13219; KEGG R00713; MetaNetX MNXR104540.
- NADP+ + H2O + Succinic semialdehyde => 2 H+ + Succinate + NADPH in the cytoplasm. Succinate-semialdehyde dehydrogenase (NADP) (EC 1.2.1.79, 1.2.1.16), encoded by G_CUJ23618__46__1 [CUJ23618.1]. Rhea 13216, 13215; KEGG R00714; MetaNetX MNXR104541.
- H+ + NADH + Succinic semialdehyde <=> Gamma-hydroxybutyrate + NAD+ in the cytoplasm. Gamma-hydroxybutyrate dehydrogenase (NADH) (EC 1.1.1.61), encoded by G_CUI96141__46__1 [CUI96141.1]. Rhea 23948, 23950; KEGG R01644; MetaNetX MNXR100140.
- S-Adenosylmethioninamine + Putrescine => H+ + 5-Methylthioadenosine + Spermidine in the cytoplasm. Spermidine synthase (EC 2.5.1.16), encoded by G_CUJ34111__46__1 [CUJ34111.1]. Rhea 12724, 12721; KEGG R01920; MetaNetX MNXR95860.
- Acetyl-CoA + Spermidine => H+ + N1-Acetylspermidine + CoA in the cytoplasm. Spermidine acetyltransferase (EC 2.3.1.57), encoded by G_CUJ08839__46__1 [CUJ08839.1]. Rhea 28153, 28151; MetaNetX MNXR104491.
- Acetyl-CoA + Spermidine => H+ + N8-Acetylspermidine + CoA in the cytoplasm. Spermidine acetyltransferase (N8) (EC 2.6.1.29, 2.3.1.57), encoded by G_CUJ08839__46__1 [CUJ08839.1]. Rhea 28272, 28273; MetaNetX MNXR104492.
- Reduced glutathione + ATP + Spermidine => H+ + ADP + Phosphate + Glutathionylspermidine in the cytoplasm. Glutathionylspermidine synthetase (EC 6.3.1.8, 6.3.1.9), encoded by G_CUJ39831__46__1 [CUJ39831.1]. Rhea 21272, 21273; KEGG R01917; MetaNetX MNXR100438.
- Glutathionylspermidine + H2O => Reduced glutathione + Spermidine in the cytoplasm. Glutathionylspermidine amidase (EC 3.5.1.-, 3.5.1.78), encoded by G_CUJ39831__46__1 [CUJ39831.1]. Rhea 17175, 17173; KEGG R01918; MetaNetX MNXR100437.
- H+ + Ornithine => Putrescine + CO2 in the cytoplasm. Ornithine Decarboxylase (EC 4.1.1.17), encoded by G_CUI66305__46__1 [CUI66305.1]. Rhea 22964, 22967; KEGG R00670; MetaNetX MNXR102209.
- 2-Oxoglutarate + N2-Succinyl-L-ornithine => N2-Succinyl-L-glutamate 5-semialdehyde + L-Glutamate in the cytoplasm. Succinylornithine transaminase (EC 2.6.1.81), encoded by G_CUJ06303__46__1 [CUJ06303.1]. Rhea 16954, 16953; KEGG R04217; MetaNetX MNXR104477.
- N2-Succinyl-L-glutamate 5-semialdehyde + NAD+ + H2O => 2 H+ + N2-Succinyl-L-glutamate + NADH in the cytoplasm. Succinylglutamic semialdehyde dehydrogenase (EC 1.2.1.71), encoded by G_CUJ02455__46__1 [CUJ02455.1]. Rhea 10813, 10812; KEGG R05049; MetaNetX MNXR104368.
- 2 ATP + L-Glutamine + Bicarbonate + H2O => 2 H+ + 2 ADP + Phosphate + L-Glutamate + Carbamoyl phosphate in the cytoplasm. Carbamoyl-phosphate synthase (glutamine-hydrolysing) (EC 6.3.5.5), encoded by G_CUI74720__46__1 [CUI74720.1] and G_CUI74702__46__1 [CUI74702.1]. Rhea 18635, 18633; KEGG R00575; MetaNetX MNXR96485.
- H+ + L-Arginine => Agmatine + CO2 in the periplasm. Arginine decarboxylase (EC 4.1.1.19), encoded by G_CUI66305__46__1 [CUI66305.1]. Rhea 17641, 17642; KEGG R00566; MetaNetX MNXR95940.
- L-Prolinylglycine + H2O => Glycine + L-Proline in the cytoplasm. Aminopeptidase (pro-gly), encoded by G_CUI47220__46__1 [CUI47220.1] or G_CUI41583__46__1 [CUI41583.1]. Rhea 28802, 28799; MetaNetX MNXR95829.
- H+ + S-Adenosyl-L-methionine => S-Adenosylmethioninamine + CO2 in the cytoplasm. Adenosylmethionine decarboxylase (EC 4.1.1.50), encoded by G_CUJ34039__46__1 [CUJ34039.1]. Rhea 15982, 15983; KEGG R00178; MetaNetX MNXR95455.
- 1,5-Diaminopentane + S-Adenosylmethioninamine => H+ + 5-Methylthioadenosine + N-3-aminopropyl-1,5-diaminopentane in the cytoplasm. Aminopropylcadaverine synthase (EC 2.5.1.16), encoded by G_CUJ34111__46__1 [CUJ34111.1]. Rhea 33387, 33389; KEGG R08359; MetaNetX MNXR95867.

Genes: G_CUJ34858__46__1, G_CUI49750__46__1, G_CUJ23629__46__1, G_CUJ23618__46__1, G_CUI66305__46__1, G_CUI27052__46__1, G_CUI58200__46__1, G_CUJ34111__46__1, G_CUJ05684__46__1, G_CUJ40662__46__1, G_CUI90303__46__1, G_CUJ08839__46__1, G_CUJ00165__46__1, G_CUJ12602__46__1, G_CUI49769__46__1, G_CUJ06303__46__1, G_CUJ02455__46__1, G_CUJ08567__46__1, G_CUJ15559__46__1, G_CUI74720__46__1, G_CUI74702__46__1, G_CUI82540__46__1, G_CUJ35674__46__1, G_CUI49272__46__1, G_CUI47220__46__1, G_CUI41583__46__1, G_CUI96141__46__1, G_CUI49890__46__1, G_CUI83894__46__1, G_CUJ34039__46__1, G_CUJ03137__46__1, G_CUJ39831__46__1

Subsystem: Arginine and proline metabolism